Microbial metabolism in diverse environments - Cronobacter turicensis (part 2 of 2)
KEGG pathway ctu01120
Organism: Cronobacter turicensis (Prokaryotes > Bacteria > Enterobacteria > Cronobacter)
Genes are placed on KEGG's reference pathway by orthology. The organism may not use every step.

[Further reactions]
Porphobilinogen <=> Hydroxymethylbilane. 4 Porphobilinogen + H2O <=> Hydroxymethylbilane + 4 Ammonia (R00084, EC 2.5.1.61). Catalysed by hydroxymethylbilane synthase: hemC (CTU_02370).
Hydroxymethylbilane <=> Uroporphyrinogen III. Hydroxymethylbilane <=> Uroporphyrinogen III + H2O (R03165, EC 4.2.1.75). Catalysed by uroporphyrinogen-III synthase: hemD (CTU_02360).
Uroporphyrinogen III <=> Precorrin 2. 2 S-Adenosyl-L-methionine + Uroporphyrinogen III <=> 2 S-Adenosyl-L-homocysteine + Precorrin 2 (R03194, EC 2.1.1.107). Catalysed by uroporphyrin-III C-methyltransferase / precorrin-2 dehydrogenase / sirohydrochlorin ferrochelatase: cysG1 (CTU_33260), cysG2 (CTU_38860); uroporphyrin-III C-methyltransferase: hemX (CTU_02350).
Precorrin 2 <=> Sirohydrochlorin. Precorrin 2 + NAD+ <=> Sirohydrochlorin + NADH + H+ (R03947, EC 1.3.1.76). Catalysed by uroporphyrin-III C-methyltransferase / precorrin-2 dehydrogenase / sirohydrochlorin ferrochelatase: cysG1, cysG2.
Isocitrate <=> Glyoxylate. Isocitrate <=> Succinate + Glyoxylate (R00479, EC 4.1.3.1). Catalysed by isocitrate/methylisocitrate lyase: aceA.
3-Phospho-D-glycerate <=> 3-Phosphonooxypyruvate. 3-Phospho-D-glycerate + NAD+ <=> 3-Phosphonooxypyruvate + NADH + H+ (R01513, EC 1.1.1.95). Catalysed by D-3-phosphoglycerate dehydrogenase / 2-oxoglutarate reductase: serA (CTU_34620).
Glycerone phosphate <=> Methylglyoxal. Glycerone phosphate <=> Methylglyoxal + Orthophosphate (R01016, EC 4.2.3.3). Catalysed by methylglyoxal synthase: mgsA (CTU_15720).
D-Ribose 5-phosphate <=> 5-Phospho-alpha-D-ribose 1-diphosphate. ATP + D-Ribose 5-phosphate <=> AMP + 5-Phospho-alpha-D-ribose 1-diphosphate (R01049, EC 2.7.6.1). Catalysed by ribose-phosphate pyrophosphokinase: prs (CTU_24270), CTU_38690.
L-Lysine <=> N6-Hydroxy-L-lysine. L-Lysine + Oxygen + NADPH + H+ <=> N6-Hydroxy-L-lysine + NADP+ + H2O (R00448, EC 1.14.13.59). Catalysed by lysine N6-hydroxylase: iucD (Ctu_1p01070).
N6-Hydroxy-L-lysine <=> N6-Acetyl-N6-hydroxy-L-lysine. Acetyl-CoA + N6-Hydroxy-L-lysine <=> CoA + N6-Acetyl-N6-hydroxy-L-lysine (R03168, EC 2.3.1.102). Catalysed by acetyl CoA:N6-hydroxylysine acetyl transferase: iucB (Ctu_1p01050).
N6-Acetyl-N6-hydroxy-L-lysine <=> N2-Citryl-N6-acetyl-N6-hydroxy-L-lysine. Citrate + N6-Acetyl-N6-hydroxy-L-lysine + ATP <=> N2-Citryl-N6-acetyl-N6-hydroxy-L-lysine + AMP + Diphosphate (R10090, EC 6.3.2.38). Catalysed by N2-citryl-N6-acetyl-N6-hydroxylysine synthase: iucA (Ctu_1p01040).
N2-Citryl-N6-acetyl-N6-hydroxy-L-lysine <=> Aerobactin. N2-Citryl-N6-acetyl-N6-hydroxy-L-lysine + N6-Acetyl-N6-hydroxy-L-lysine + ATP <=> Aerobactin + AMP + Diphosphate (R10091, EC 6.3.2.39). Catalysed by aerobactin synthase: iucC (Ctu_1p01060).
L-Serine <=> O-Acetyl-L-serine. L-Serine + Acetyl-CoA <=> O-Acetyl-L-serine + CoA (R00586, EC 2.3.1.30). Catalysed by serine O-acetyltransferase: cysE (CTU_41160).
Hydrogen sulfide + O-Acetyl-L-serine <=> Acetate + L-Cysteine. O-Acetyl-L-serine + Hydrogen sulfide <=> L-Cysteine + Acetate (R00897, EC 2.5.1.47). Catalysed by cysteine synthase: CTU_10350, cysK (CTU_30110).
L-Serine <=> 5,10-Methylenetetrahydromethanopterin. L-Serine + 5,6,7,8-Tetrahydromethanopterin <=> 5,10-Methylenetetrahydromethanopterin + Glycine + H2O (R09099, EC 2.1.2.1). Catalysed by glycine hydroxymethyltransferase: glyA.
2-Phospho-D-glycerate <=> 3-Phospho-D-glycerate (R01518, EC 5.4.2.11, 5.4.2.12). Catalysed by 2,3-bisphosphoglycerate-dependent phosphoglycerate mutase: gpmA (CTU_13550); 2,3-bisphosphoglycerate-independent phosphoglycerate mutase: gpmI (CTU_41210); 2,3-bisphosphoglycerate-dependent phosphoglycerate mutase: gpmB (CTU_06210).
alpha-D-Glucose 6-phosphate <=> beta-D-Fructose 6-phosphate (R02740, EC 5.3.1.9). Catalysed by glucose-6-phosphate isomerase: pgi.
4-Hydroxybenzoate <=> Phenol. 4-Hydroxybenzoate <=> Phenol + CO2 (R01238, EC 4.1.1.61). Catalysed by vanillate/4-hydroxybenzoate decarboxylase subunit C: vdcC (CTU_33070); flavin prenyltransferase: ubiX (CTU_29390), pad1 (CTU_33080); vanillate/4-hydroxybenzoate decarboxylase subunit D: bsdD (CTU_33060).
Formate <=> CO2. Formate + NAD+ <=> H+ + CO2 + NADH (R00519, EC 1.17.1.9). Catalysed by formate dehydrogenase major subunit: fdoG (CTU_01420), CTU_01430, yrhE (CTU_09340); formate dehydrogenase iron-sulfur subunit: fdoH (CTU_01410); formate dehydrogenase subunit gamma: fdoI (CTU_01400).
S-(Hydroxymethyl)glutathione <=> S-Formylglutathione. S-(Hydroxymethyl)glutathione + NAD+ <=> S-Formylglutathione + NADH + H+ (R06983, EC 1.1.1.284). Catalysed by S-(hydroxymethyl)glutathione dehydrogenase / alcohol dehydrogenase: frmA (CTU_22450).
S-Formylglutathione <=> Formate. S-Formylglutathione + H2O <=> Formate + Glutathione (R00527, EC 3.1.2.12). Catalysed by S-formylglutathione hydrolase: yeiG (CTU_28250).
D-Gluconic acid <=> 6-Phospho-D-gluconate. ATP + D-Gluconic acid <=> ADP + 6-Phospho-D-gluconate (R01737, EC 2.7.1.12). Catalysed by gluconokinase: gntK (CTU_39470).
D-Gluconic acid <=> 2-Keto-D-gluconic acid. D-Gluconic acid + NADP+ <=> 2-Keto-D-gluconic acid + NADPH + H+ (R01739, EC 1.1.1.215). Catalysed by glyoxylate/hydroxypyruvate/2-ketogluconate reductase: ghrB.
2-Dehydro-3-deoxy-D-gluconate <=> (4S)-4,6-Dihydroxy-2,5-dioxohexanoate. 2-Dehydro-3-deoxy-D-gluconate + NAD+ <=> (4S)-4,6-Dihydroxy-2,5-dioxohexanoate + NADH + H+ (R01542, EC 1.1.1.127). Catalysed by 2-dehydro-3-deoxy-D-gluconate 5-dehydrogenase: kduD (CTU_18310), kduD (CTU_34030).
L-Aspartate 4-semialdehyde <=> (2S,4S)-4-Hydroxy-2,3,4,5-tetrahydrodipicolinate. L-Aspartate 4-semialdehyde + Pyruvate <=> (2S,4S)-4-Hydroxy-2,3,4,5-tetrahydrodipicolinate + H2O (R10147, EC 4.3.3.7). Catalysed by 4-hydroxy-tetrahydrodipicolinate synthase: dapA (CTU_30730), Ctu_1p00520.
3-Hydroxypimeloyl-CoA <=> 3-Oxopimeloyl-CoA. 3-Hydroxypimeloyl-CoA + NAD+ <=> 3-Oxopimeloyl-CoA + NADH + H+ (R05305, EC 1.1.1.35). Catalysed by 3-hydroxyacyl-CoA dehydrogenase / enoyl-CoA hydratase / 3-hydroxybutyryl-CoA epimerase: fadJ; 3-hydroxyacyl-CoA dehydrogenase / enoyl-CoA hydratase / 3-hydroxybutyryl-CoA epimerase / enoyl-CoA isomerase: fadB.
3-Oxopimeloyl-CoA <=> Glutaryl-CoA. 3-Oxopimeloyl-CoA + CoA <=> Glutaryl-CoA + Acetyl-CoA (R05586, EC 2.3.1.16). Catalysed by acetyl-CoA acyltransferase: fadA, fadI.
Xanthine <=> Urate. Xanthine + NAD+ + H2O <=> Urate + NADH + H+ (R02103, EC 1.17.1.4). Catalysed by xanthine dehydrogenase YagR molybdenum-binding subunit: yagR (CTU_40910); xanthine dehydrogenase YagS FAD-binding subunit: yagS (CTU_40920); xanthine dehydrogenase YagT iron-sulfur-binding subunit: yagT (CTU_40930).
5-Hydroxyisourate <=> 5-Hydroxy-2-oxo-4-ureido-2,5-dihydro-1H-imidazole-5-carboxylate. 5-Hydroxyisourate + H2O <=> 5-Hydroxy-2-oxo-4-ureido-2,5-dihydro-1H-imidazole-5-carboxylate (R06601, EC 3.5.2.17). Catalysed by 5-hydroxyisourate hydrolase: yedX (CTU_41050).
Ammonia <=> L-Glutamine. ATP + L-Glutamate + Ammonia <=> ADP + Orthophosphate + L-Glutamine (R00253, EC 6.3.1.2). Catalysed by glutamine synthetase: glnA (CTU_41840).
Dimethyl sulfide <=> Dimethyl sulfoxide. Dimethyl sulfide + Menaquinone + H2O <=> Dimethyl sulfoxide + Menaquinol (R09501, EC 1.8.5.3). Catalysed by anaerobic dimethyl sulfoxide reductase subunit A: dmsA (CTU_22100); anaerobic dimethyl sulfoxide reductase subunit B: dmsB (CTU_22110).
3'-Phosphoadenylyl sulfate <=> Adenylyl sulfate. 3'-Phosphoadenylyl sulfate + H2O <=> Adenylyl sulfate + Orthophosphate (R00508, EC 3.1.3.7). Catalysed by 3'(2'), 5'-bisphosphate nucleotidase: cysQ (CTU_36530).
O-Succinyl-L-homoserine + Hydrogen sulfide <=> L-Homocysteine + Succinate (R01288, EC 2.5.1.48). Catalysed by cystathionine gamma-synthase: metB (CTU_01800).
Thiosulfate <=> Sulfite. Thiosulfate + Cyanide ion <=> Sulfite + Thiocyanate (R01931, EC 2.8.1.1). Catalysed by thiosulfate/3-mercaptopyruvate sulfurtransferase: sseA (CTU_31180); thiosulfate sulfurtransferase: glpE (CTU_39330).
Carbamoyl phosphate <=> Ammonia + CO2. ATP + Ammonia + HCO3- <=> ADP + Carbamoyl phosphate + H2O (R00150, EC 2.7.2.2). Catalysed by carbamate kinase: arcC (CTU_04910).
D-Glucose 1-phosphate <=> UDP-glucose. UTP + D-Glucose 1-phosphate <=> Diphosphate + UDP-glucose (R00289, EC 2.7.7.9). Catalysed by UTP--glucose-1-phosphate uridylyltransferase: galU (CTU_23890), galF (CTU_27390).
UDP-glucose <=> UDP-glucuronate. UDP-glucose + H2O + 2 NAD+ <=> UDP-glucuronate + 2 NADH + 2 H+ (R00286, EC 1.1.1.22). Catalysed by UDPglucose 6-dehydrogenase: udg (CTU_23880).
O-Phospho-L-serine <=> L-Serine. O-Phospho-L-serine + H2O <=> L-Serine + Orthophosphate (R00582, EC 3.1.3.3). Catalysed by phosphoserine phosphatase: serB (CTU_06020).
(R)-Lactate <=> Pyruvate. (R)-Lactate + NAD+ <=> Pyruvate + NADH + H+ (R00704, EC 1.1.1.28). Catalysed by D-lactate dehydrogenase (quinone): dld (CTU_28020); D-lactate dehydrogenase: ldhA (CTU_22700).
Ethanol <=> Acetaldehyde. Ethanol + NADP+ <=> Acetaldehyde + NADPH + H+ (R00746, EC 1.1.1.2). Catalysed by alcohol/geraniol dehydrogenase (NADP+): yjgB (CTU_05090); alcohol dehydrogenase (NADP+): yahK (CTU_21200), yahK (CTU_40980).
Ethanol <=> Acetaldehyde. Ethanol + NAD+ <=> Acetaldehyde + NADH + H+ (R00754, EC 1.1.1.1). Catalysed by S-(hydroxymethyl)glutathione dehydrogenase / alcohol dehydrogenase: frmA; acetaldehyde dehydrogenase / alcohol dehydrogenase: adhE; alcohol dehydrogenase, propanol-preferring: adhA (CTU_22760); alcohol dehydrogenase: yiaY (CTU_01340), yiaY (CTU_01530).
D-Fructose 1-phosphate <=> Glycerone phosphate. D-Fructose 1-phosphate <=> Glycerone phosphate + D-Glyceraldehyde (R02568, EC 4.1.2.13). Catalysed by fructose-bisphosphate aldolase, class II: fbaA; fructose-bisphosphate aldolase, class I: fbaB.
D-Glucose 1-phosphate <=> alpha-D-Glucose. D-Glucose 1-phosphate + H2O <=> alpha-D-Glucose + Orthophosphate (R00947, EC 3.1.3.10). Catalysed by glucose-1-phosphatase: yihX (CTU_41710).
alpha-D-Glucose <=> beta-D-Glucose (R01602, EC 5.1.3.3). Catalysed by aldose 1-epimerase: galM (CTU_13560).
beta-D-Glucose <=> beta-D-Glucose 6-phosphate. ATP + beta-D-Glucose <=> ADP + beta-D-Glucose 6-phosphate (R01600, EC 2.7.1.2). Catalysed by glucokinase: glk (CTU_29960).
alpha-D-Glucose <=> alpha-D-Glucose 6-phosphate. ATP + alpha-D-Glucose <=> ADP + alpha-D-Glucose 6-phosphate (R01786, EC 2.7.1.2). Catalysed by glucokinase: glk.
D-Glucose 1-phosphate <=> alpha-D-Glucose 6-phosphate (R00959, EC 5.4.2.2). Catalysed by phosphoglucomutase: pgm (CTU_13060).
Butanal <=> Butanoyl-CoA. Butanal + CoA + NAD+ <=> Butanoyl-CoA + NADH + H+ (R01172, EC 1.2.1.10). Catalysed by acetaldehyde dehydrogenase / alcohol dehydrogenase: adhE.
myo-Inositol <=> 2,4,6/3,5-Pentahydroxycyclohexanone. myo-Inositol + NAD+ <=> 2,4,6/3,5-Pentahydroxycyclohexanone + NADH + H+ (R01183, EC 1.1.1.18). Catalysed by myo-inositol 2-dehydrogenase / D-chiro-inositol 1-dehydrogenase: iolG (CTU_08980).
2,4,6/3,5-Pentahydroxycyclohexanone <=> 3D-3,5/4-Trihydroxycyclohexane-1,2-dione. 2,4,6/3,5-Pentahydroxycyclohexanone <=> 3D-3,5/4-Trihydroxycyclohexane-1,2-dione + H2O (R02782, EC 4.2.1.44). Catalysed by inosose dehydratase: iolE (CTU_09000).
3D-3,5/4-Trihydroxycyclohexane-1,2-dione <=> 5-Deoxy-D-glucuronate. 3D-3,5/4-Trihydroxycyclohexane-1,2-dione + H2O <=> 5-Deoxy-D-glucuronate (R08603, EC 3.7.1.22). Catalysed by 3D-(3,5/4)-trihydroxycyclohexane-1,2-dione acylhydrolase (decyclizing): iolD (CTU_08970).
5-Deoxy-D-glucuronate <=> 2-Deoxy-5-keto-D-gluconic acid (R08503, EC 5.3.1.30). Catalysed by 5-deoxy-glucuronate isomerase: iolB (CTU_08930).
2-Deoxy-5-keto-D-gluconic acid <=> 2-Deoxy-5-keto-D-gluconic acid 6-phosphate. 2-Deoxy-5-keto-D-gluconic acid + ATP <=> 2-Deoxy-5-keto-D-gluconic acid 6-phosphate + ADP (R05661, EC 2.7.1.92). Catalysed by 5-dehydro-2-deoxygluconokinase: CTU_08950.
Benzoyl phosphate <=> Benzoate. Benzoyl phosphate + H2O <=> Benzoate + Orthophosphate (R01421, EC 3.6.1.7). Catalysed by acylphosphatase: acyP (CTU_15760).
D-Glucuronate <=> D-Fructuronate (R01482, EC 5.3.1.12). Catalysed by glucuronate isomerase: uxaC.
Pyridoxine <=> Pyridoxal. Pyridoxine + NADP+ <=> Pyridoxal + NADPH + H+ (R01708, EC 1.1.1.65). Catalysed by pyridoxine 4-dehydrogenase: ydbC (CTU_40880).
Pyridoxamine <=> Pyridoxal. Pyridoxamine + H2O + Oxygen <=> Pyridoxal + Ammonia + Hydrogen peroxide (R01710, EC 1.4.3.5). Catalysed by pyridoxamine 5'-phosphate oxidase: pdxH (CTU_19960).
Pyridoxine <=> Pyridoxal. Pyridoxine + Oxygen <=> Pyridoxal + Hydrogen peroxide (R01711, EC 1.4.3.5). Catalysed by pyridoxamine 5'-phosphate oxidase: pdxH.
L-Homoserine <=> O-Phospho-L-homoserine. ATP + L-Homoserine <=> ADP + O-Phospho-L-homoserine (R01771, EC 2.7.1.39). Catalysed by homoserine kinase: thrB (CTU_06310).
O-Phospho-L-homoserine <=> L-Threonine. O-Phospho-L-homoserine + H2O <=> L-Threonine + Orthophosphate (R01466, EC 4.2.3.1). Catalysed by threonine synthase: thrC (CTU_06320).
L-Threonine <=> Glycine. L-Threonine <=> Glycine + Acetaldehyde (R00751, EC 4.1.2.48). Catalysed by threonine aldolase: ltaE (CTU_14810).
L-Homoserine <=> L-Aspartate 4-semialdehyde. L-Homoserine + NAD+ <=> L-Aspartate 4-semialdehyde + NADH + H+ (R01773, EC 1.1.1.3). Catalysed by bifunctional aspartokinase / homoserine dehydrogenase 1: thrA; bifunctional aspartokinase / homoserine dehydrogenase 2: metL.
L-Homoserine <=> L-Aspartate 4-semialdehyde. L-Homoserine + NADP+ <=> L-Aspartate 4-semialdehyde + NADPH + H+ (R01775, EC 1.1.1.3). Catalysed by bifunctional aspartokinase / homoserine dehydrogenase 1: thrA; bifunctional aspartokinase / homoserine dehydrogenase 2: metL.
L-Homoserine <=> O-Succinyl-L-homoserine. Succinyl-CoA + L-Homoserine <=> CoA + O-Succinyl-L-homoserine (R01777, EC 2.3.1.46). Catalysed by homoserine O-succinyltransferase/O-acetyltransferase: metA (CTU_38050).
Pectin <=> Pectate. Pectin + n H2O <=> n Methanol + Pectate (R02362, EC 3.1.1.11). Catalysed by pectinesterase: ybhC (CTU_13680), pemB (CTU_20770).
4-(4-Deoxy-alpha-D-gluc-4-enuronosyl)-D-galacturonate <=> 5-Dehydro-4-deoxy-D-glucuronate. 4-(4-Deoxy-alpha-D-gluc-4-enuronosyl)-D-galacturonate <=> 2 5-Dehydro-4-deoxy-D-glucuronate (R04382, EC 4.2.2.6). Catalysed by oligogalacturonide lyase: ogl (CTU_34040).
L-Rhamnose <=> L-Rhamnulose (R02437, EC 5.3.1.14). Catalysed by L-rhamnose isomerase: rhaA (CTU_01550).
L-Rhamnulose <=> L-Rhamnulose 1-phosphate. ATP + L-Rhamnulose <=> ADP + L-Rhamnulose 1-phosphate (R03014, EC 2.7.1.5). Catalysed by rhamnulokinase: rhaB (CTU_01560).
L-Rhamnulose 1-phosphate <=> (S)-Lactaldehyde + Glycerone phosphate. L-Rhamnulose 1-phosphate <=> Glycerone phosphate + (S)-Lactaldehyde (R02263, EC 4.1.2.19). Catalysed by rhamnulose-1-phosphate aldolase: rhaD (CTU_01540).
(S)-Lactaldehyde <=> (S)-Lactate. (S)-Lactaldehyde + NAD+ + H2O <=> (S)-Lactate + NADH + H+ (R01446, EC 1.2.1.22). Catalysed by lactaldehyde dehydrogenase / glycolaldehyde dehydrogenase: aldA.
(S)-Lactate <=> Pyruvate. (S)-Lactate + NAD+ <=> Pyruvate + NADH + H+ (R00703, EC 1.1.1.27). Catalysed by L-lactate dehydrogenase: ldh2 (CTU_21690).
D-Mannonate <=> D-Fructuronate. D-Mannonate + NAD+ <=> D-Fructuronate + NADH + H+ (R02454, EC 1.1.1.57). Catalysed by fructuronate reductase: ydfI (CTU_21990).
N-Succinyl-LL-2,6-diaminoheptanedioate <=> LL-2,6-Diaminoheptanedioate. N-Succinyl-LL-2,6-diaminoheptanedioate + H2O <=> Succinate + LL-2,6-Diaminoheptanedioate (R02734, EC 3.5.1.18). Catalysed by succinyl-diaminopimelate desuccinylase: dapE (CTU_30660).
LL-2,6-Diaminoheptanedioate <=> meso-2,6-Diaminoheptanedioate (R02735, EC 5.1.1.7). Catalysed by diaminopimelate epimerase: dapF (CTU_02410).
meso-2,6-Diaminoheptanedioate <=> L-Lysine. meso-2,6-Diaminoheptanedioate <=> L-Lysine + CO2 (R00451, EC 4.1.1.20). Catalysed by diaminopimelate decarboxylase: lysA (CTU_33940).
D-Fructose <=> D-Fructose 1-phosphate. Protein N(pi)-phospho-L-histidine + D-Fructose <=> Protein histidine + D-Fructose 1-phosphate (R03232, EC 2.7.1.202). Catalysed by fructose PTS system EIIBC or EIIC component: fruA (CTU_28310).
2-Carboxy-2,5-dihydro-5-oxofuran-2-acetate <=> 2-Oxo-2,3-dihydrofuran-5-acetate. 2-Carboxy-2,5-dihydro-5-oxofuran-2-acetate <=> 2-Oxo-2,3-dihydrofuran-5-acetate + CO2 (R03470, EC 4.1.1.44). Catalysed by 4-carboxymuconolactone decarboxylase: CTU_31380.
Geraniol <=> Geranial. Geraniol + NADP+ <=> Geranial + NADPH + H+ (R03581, EC 1.1.1.183). Catalysed by alcohol/geraniol dehydrogenase (NADP+): yjgB.
7-Methyl-3-oxo-6-octenoyl-CoA <=> 5-Methylhex-4-enoyl-CoA + Acetyl-CoA. 7-Methyl-3-oxo-6-octenoyl-CoA + CoA <=> 5-Methylhex-4-enoyl-CoA + Acetyl-CoA (R08091, EC 2.3.1.16). Catalysed by acetyl-CoA acyltransferase: fadA, fadI.
(2E)-5-Methylhexa-2,4-dienoyl-CoA <=> 3-Hydroxy-5-methylhex-4-enoyl-CoA. (2E)-5-Methylhexa-2,4-dienoyl-CoA + H2O <=> 3-Hydroxy-5-methylhex-4-enoyl-CoA (R08093, EC 4.2.1.17). Catalysed by 3-hydroxyacyl-CoA dehydrogenase / enoyl-CoA hydratase / 3-hydroxybutyryl-CoA epimerase: fadJ; 3-hydroxyacyl-CoA dehydrogenase / enoyl-CoA hydratase / 3-hydroxybutyryl-CoA epimerase / enoyl-CoA isomerase: fadB.
3-Hydroxy-5-methylhex-4-enoyl-CoA <=> 5-Methyl-3-oxo-4-hexenoyl-CoA. 3-Hydroxy-5-methylhex-4-enoyl-CoA + NAD+ <=> 5-Methyl-3-oxo-4-hexenoyl-CoA + NADH + H+ (R08094, EC 1.1.1.35). Catalysed by 3-hydroxyacyl-CoA dehydrogenase / enoyl-CoA hydratase / 3-hydroxybutyryl-CoA epimerase: fadJ; 3-hydroxyacyl-CoA dehydrogenase / enoyl-CoA hydratase / 3-hydroxybutyryl-CoA epimerase / enoyl-CoA isomerase: fadB.
5-Methyl-3-oxo-4-hexenoyl-CoA <=> 3-Methylcrotonyl-CoA. 5-Methyl-3-oxo-4-hexenoyl-CoA + CoA <=> 3-Methylcrotonyl-CoA + Acetyl-CoA (R08095, EC 2.3.1.16). Catalysed by acetyl-CoA acyltransferase: fadA, fadI.
O-Phospho-L-serine <=> 3-Phosphonooxypyruvate. O-Phospho-L-serine + 2-Oxoglutarate <=> 3-Phosphonooxypyruvate + L-Glutamate (R04173, EC 2.6.1.52). Catalysed by phosphoserine aminotransferase: serC (CTU_15130).
2,3,4,5-Tetrahydrodipicolinate <=> (2S,4S)-4-Hydroxy-2,3,4,5-tetrahydrodipicolinate. 2,3,4,5-Tetrahydrodipicolinate + NAD+ + H2O <=> (2S,4S)-4-Hydroxy-2,3,4,5-tetrahydrodipicolinate + NADH + H+ (R04198, EC 1.17.1.8). Catalysed by 4-hydroxy-tetrahydrodipicolinate reductase: dapB (CTU_06680).
2,3,4,5-Tetrahydrodipicolinate <=> (2S,4S)-4-Hydroxy-2,3,4,5-tetrahydrodipicolinate. 2,3,4,5-Tetrahydrodipicolinate + NADP+ + H2O <=> (2S,4S)-4-Hydroxy-2,3,4,5-tetrahydrodipicolinate + NADPH + H+ (R04199, EC 1.17.1.8). Catalysed by 4-hydroxy-tetrahydrodipicolinate reductase: dapB.
Protoanemonin <=> cis-Acetylacrylate. Protoanemonin + H2O <=> cis-Acetylacrylate (R05510, EC 3.1.1.45). Catalysed by carboxymethylenebutenolidase: ysgA (CTU_02610).
2,3,4,5-Tetrahydrodipicolinate <=> N-Succinyl-2-L-amino-6-oxoheptanedioate. Succinyl-CoA + 2,3,4,5-Tetrahydrodipicolinate + H2O <=> CoA + N-Succinyl-2-L-amino-6-oxoheptanedioate (R04365, EC 2.3.1.117). Catalysed by 2,3,4,5-tetrahydropyridine-2,6-dicarboxylate N-succinyltransferase: dapD (CTU_07940).
N-Succinyl-LL-2,6-diaminoheptanedioate <=> N-Succinyl-2-L-amino-6-oxoheptanedioate. N-Succinyl-LL-2,6-diaminoheptanedioate + 2-Oxoglutarate <=> N-Succinyl-2-L-amino-6-oxoheptanedioate + L-Glutamate (R04475, EC 2.6.1.17). Catalysed by acetylornithine/N-succinyldiaminopimelate aminotransferase: argD (CTU_38770).
cis-4-Carboxymethylenebut-2-en-4-olide <=> 2-Maleylacetate. cis-4-Carboxymethylenebut-2-en-4-olide + H2O <=> 2-Maleylacetate (R03893, EC 3.1.1.45). Catalysed by carboxymethylenebutenolidase: ysgA.
trans-3-Chloro-2-propene-1-ol <=> trans-3-Chloroallyl aldehyde. trans-3-Chloro-2-propene-1-ol + NAD+ <=> trans-3-Chloroallyl aldehyde + NADH + H+ (R05233, EC 1.1.1.1). Catalysed by S-(hydroxymethyl)glutathione dehydrogenase / alcohol dehydrogenase: frmA; acetaldehyde dehydrogenase / alcohol dehydrogenase: adhE; alcohol dehydrogenase, propanol-preferring: adhA; alcohol dehydrogenase: yiaY.
cis-3-Chloro-2-propene-1-ol <=> cis-3-Chloroallyl aldehyde. cis-3-Chloro-2-propene-1-ol + NAD+ <=> cis-3-Chloroallyl aldehyde + NADH + H+ (R05234, EC 1.1.1.1). Catalysed by S-(hydroxymethyl)glutathione dehydrogenase / alcohol dehydrogenase: frmA; acetaldehyde dehydrogenase / alcohol dehydrogenase: adhE; alcohol dehydrogenase, propanol-preferring: adhA; alcohol dehydrogenase: yiaY.
Benzoylacetyl-CoA <=> Benzoyl-CoA. Benzoylacetyl-CoA + CoA <=> Benzoyl-CoA + Acetyl-CoA (R05506, EC 2.3.1.16). Catalysed by acetyl-CoA acyltransferase: fadA, fadI.
cis-2-Chloro-4-carboxymethylenebut-2-en-1,4-olide <=> 2-Chloromaleylacetate. cis-2-Chloro-4-carboxymethylenebut-2-en-1,4-olide + H2O <=> 2-Chloromaleylacetate (R05511, EC 3.1.1.45). Catalysed by carboxymethylenebutenolidase: ysgA.
trans-4-Carboxymethylenebut-2-en-4-olide <=> 2-Maleylacetate. trans-4-Carboxymethylenebut-2-en-4-olide + H2O <=> 2-Maleylacetate (R06838, EC 3.1.1.45). Catalysed by carboxymethylenebutenolidase: ysgA.
Urea-1-carboxylate <=> CO2. Urea-1-carboxylate + H2O <=> 2 CO2 + 2 Ammonia (R00005, EC 3.5.1.54). Catalysed by allophanate hydrolase: CTU_21870.
D-Mannonate <=> 2-Dehydro-3-deoxy-D-gluconate. D-Mannonate <=> 2-Dehydro-3-deoxy-D-gluconate + H2O (R05606, EC 4.2.1.8). Catalysed by mannonate dehydratase: uxuA (CTU_28370); mannonate dehydratase: rspA (CTU_22030), Ctu_1p00430.
2,5-Dichloro-carboxymethylenebut-2-en-4-olide <=> 2,5-Dichloro-4-oxohex-2-enedioate. 2,5-Dichloro-carboxymethylenebut-2-en-4-olide + H2O <=> 2,5-Dichloro-4-oxohex-2-enedioate (R06835, EC 3.1.1.45). Catalysed by carboxymethylenebutenolidase: ysgA.
1-Hydroxymethylnaphthalene <=> 1-Naphthaldehyde. 1-Hydroxymethylnaphthalene + NAD+ <=> 1-Naphthaldehyde + NADH + H+ (R06917, EC 1.1.1.1). Catalysed by S-(hydroxymethyl)glutathione dehydrogenase / alcohol dehydrogenase: frmA; acetaldehyde dehydrogenase / alcohol dehydrogenase: adhE; alcohol dehydrogenase, propanol-preferring: adhA; alcohol dehydrogenase: yiaY.
(2-Naphthyl)methanol <=> 2-Naphthaldehyde. (2-Naphthyl)methanol + NAD+ <=> 2-Naphthaldehyde + NADH + H+ (R06927, EC 1.1.1.1). Catalysed by S-(hydroxymethyl)glutathione dehydrogenase / alcohol dehydrogenase: frmA; acetaldehyde dehydrogenase / alcohol dehydrogenase: adhE; alcohol dehydrogenase, propanol-preferring: adhA; alcohol dehydrogenase: yiaY.
Trinitrotoluene <=> 4-Hydroxylamino-2,6-dinitrotoluene. Trinitrotoluene + 2 NADPH + 2 H+ <=> 4-Hydroxylamino-2,6-dinitrotoluene + 2 NADP+ + H2O (R08014, EC 1.-.-.-). Catalysed by nitroreductase: nfsA (CTU_14590); nitroreductase / dihydropteridine reductase: nfnB (CTU_21120); N-ethylmaleimide reductase: nemA (CTU_19830).
Trinitrotoluene <=> 4-Hydroxylamino-2,6-dinitrotoluene. Trinitrotoluene + 2 NADH + 2 H+ <=> 4-Hydroxylamino-2,6-dinitrotoluene + 2 NAD+ + H2O (R08017, EC 1.-.-.-). Catalysed by nitroreductase: nfsA; nitroreductase / dihydropteridine reductase: nfnB; N-ethylmaleimide reductase: nemA.
Trinitrotoluene <=> 2-Hydroxylamino-4,6-dinitrotoluene. Trinitrotoluene + 2 NADH + 2 H+ <=> 2-Hydroxylamino-4,6-dinitrotoluene + 2 NAD+ + H2O (R08042, EC 1.-.-.-). Catalysed by nitroreductase: nfsA; nitroreductase / dihydropteridine reductase: nfnB; N-ethylmaleimide reductase: nemA.
Nerol <=> cis-Citral. Nerol + NADP+ <=> cis-Citral + NADPH + H+ (R08083, EC 1.1.1.183). Catalysed by alcohol/geraniol dehydrogenase (NADP+): yjgB.
5-Fluoromuconolactone <=> 2-Maleylacetate. 5-Fluoromuconolactone + H2O <=> 2-Maleylacetate + Hydrofluoric acid (R08120, EC 3.1.1.45). Catalysed by carboxymethylenebutenolidase: ysgA.
4-Fluoromuconolactone <=> 2-Maleylacetate. 4-Fluoromuconolactone + H2O <=> 2-Maleylacetate + Hydrofluoric acid (R08121, EC 3.1.1.45). Catalysed by carboxymethylenebutenolidase: ysgA.
2,3,5-Trichlorodienelactone <=> 2,3,5-Trichloromaleylacetate. 2,3,5-Trichlorodienelactone + H2O <=> 2,3,5-Trichloromaleylacetate (R09136, EC 3.1.1.45). Catalysed by carboxymethylenebutenolidase: ysgA.
3-Chloro-2-methyldienelactone <=> 3-Chloro-2-methylmaleylacetate. 3-Chloro-2-methyldienelactone + H2O <=> 3-Chloro-2-methylmaleylacetate (R09220, EC 3.1.1.45). Catalysed by carboxymethylenebutenolidase: ysgA.
2-Chloro-5-methyl-cis-dienelactone <=> 2-Chloro-5-methylmaleylacetate. 2-Chloro-5-methyl-cis-dienelactone + H2O <=> 2-Chloro-5-methylmaleylacetate (R09222, EC 3.1.1.45). Catalysed by carboxymethylenebutenolidase: ysgA.
1D-chiro-Inositol <=> 1-Keto-D-chiro-inositol. 1D-chiro-Inositol + NAD+ <=> 1-Keto-D-chiro-inositol + NADH + H+ (R09951, EC 1.1.1.369). Catalysed by myo-inositol 2-dehydrogenase / D-chiro-inositol 1-dehydrogenase: iolG.
1-Keto-D-chiro-inositol <=> 2,4,6/3,5-Pentahydroxycyclohexanone (R09952, EC 5.3.99.11). Catalysed by 2-keto-myo-inositol isomerase: CTU_08910.
Methanesulfonic acid <=> Sulfite. Methanesulfonic acid + Reduced FMN + Oxygen <=> FMN + Sulfite + H2O + Formaldehyde (R10206, EC 1.14.14.34, 1.14.14.5). Catalysed by FMN reductase: ssuE (CTU_15500); alkanesulfonate monooxygenase: ssuD (CTU_15480).
3,24-Dioxocholest-4-en-26-oyl-CoA <=> 3-Oxochol-4-en-24-oyl-CoA. 3,24-Dioxocholest-4-en-26-oyl-CoA + CoA <=> 3-Oxochol-4-en-24-oyl-CoA + Propanoyl-CoA (R13467, EC 2.3.1.16). Catalysed by acetyl-CoA acyltransferase: fadA, fadI.
3,22-Dioxochol-4-en-24-oyl-CoA <=> 3-Oxopregnene-20-carboxyl-CoA. 3,22-Dioxochol-4-en-24-oyl-CoA + CoA <=> 3-Oxopregnene-20-carboxyl-CoA + Acetyl-CoA (R13471, EC 2.3.1.16). Catalysed by acetyl-CoA acyltransferase: fadA, fadI.
3-[(3aS,4S,5R,7aS)-5-Hydroxy-7a-methyl-1-oxooctahydro-1H-inden-4-yl]-3-oxopropanoyl-CoA <=> (3aS,4S,5R,7aS)-5-Hydroxy-7a-methyl-1-oxooctahydro-1H-indene-4-carboxyl-CoA + Acetyl-CoA. 3-[(3aS,4S,5R,7aS)-5-Hydroxy-7a-methyl-1-oxooctahydro-1H-inden-4-yl]-3-oxopropanoyl-CoA + CoA <=> (3aS,4S,5R,7aS)-5-Hydroxy-7a-methyl-1-oxooctahydro-1H-indene-4-carboxyl-CoA + Acetyl-CoA (R13479, EC 2.3.1.16). Catalysed by acetyl-CoA acyltransferase: fadA, fadI.
9-Carboxy-6-methyl-3,7-dioxononanoyl-CoA <=> 7-Carboxy-4-methyl-5-oxoheptanoyl-CoA. 9-Carboxy-6-methyl-3,7-dioxononanoyl-CoA + CoA <=> 7-Carboxy-4-methyl-5-oxoheptanoyl-CoA + Acetyl-CoA (R13483, EC 2.3.1.16). Catalysed by acetyl-CoA acyltransferase: fadA, fadI.
Guanidine <=> Carboxyguanidine. ATP + Guanidine + HCO3- <=> ADP + Orthophosphate + Carboxyguanidine (R13626, EC 6.3.4.26). Catalysed by urea/guanidine carboxylase: DUR1 (CTU_21860).

[Other genes on the map]
kduI (CTU_37240): 4-deoxy-L-threo-5-hexosulose-uronateketol-isomerase [K01815; EC 5.3.1.17]
fdx (CTU_31250): 2Fe-2S ferredoxin [K04755]
kdgF (CTU_33970): Pectin degradation protein kdgF [K26933; EC 4.2.99.25]

[Modules complete in this genome]
Pentose phosphate pathway (Pentose phosphate cycle) (M00004)
Pentose phosphate pathway, oxidative phase, glucose-6P => ribulose-5P (M00006)
Pentose phosphate pathway, non-oxidative phase, fructose-6P => ribose-5P (M00007)
Entner-Doudoroff pathway, glucose-6P => glyceraldehyde-3P + pyruvate (M00008)
Assimilatory sulfate reduction, sulfate => H2S (M00176)
Assimilatory nitrate reduction, nitrate => ammonia (M00531)
Dissimilatory nitrate reduction, nitrate => ammonia (M00530)
Galacturonate degradation, bacteria, galacturonate => pyruvate + glyceraldehyde-3P (M00631)
Phosphate acetyltransferase-acetate kinase pathway, acetyl-CoA => acetate (M00579)
CAM (Crassulacean acid metabolism), dark (M00168)
